A KEGG organism pathway
Organism: Variovorax paradoxus S110 (Prokaryotes > Bacteria > Betaproteobacteria > Variovorax) (part 7 of 10)
The steps and any description are KEGG's general ones. This genome's genes are matched to them by orthology.

## Further reactions
  UDP-N-acetyl-D-galactosamine <=> UDP-N-acetyl-D-galactosaminuronic acid. UDP-N-acetyl-D-galactosamine + 2 NAD+ + H2O <=> UDP-N-acetyl-D-galactosaminuronic acid + 2 NADH + 2 H+ (R06894, EC 1.1.1.-). Catalysed by UDP-N-acetyl-D-glucosamine/UDP-N-acetyl-D-galactosamine dehydrogenase: Vapar_1926.
  Prephenate <=> 3-(4-Hydroxyphenyl)pyruvate. Prephenate + NAD+ <=> 3-(4-Hydroxyphenyl)pyruvate + CO2 + NADH + H+ (R01728, EC 1.3.1.12). Catalysed by prephenate dehydrogenase: Vapar_1616.
  Prephenate <=> L-Arogenate. Oxaloacetate + L-Arogenate <=> L-Aspartate + Prephenate (R01731, EC 2.6.1.57). Catalysed by aromatic-amino-acid transaminase: Vapar_2139.
  L-Arogenate <=> L-Phenylalanine. L-Arogenate <=> L-Phenylalanine + H2O + CO2 (R00691, EC 4.2.1.51, 4.2.1.91). Catalysed by cyclohexadienyl dehydratase: Vapar_4767; chorismate mutase / prephenate dehydratase: Vapar_1617.
  Betaine aldehyde <=> Betaine. Betaine aldehyde + NAD+ + H2O <=> Betaine + NADH + 2 H+ (R02565, EC 1.2.1.8). Catalysed by betaine-aldehyde dehydrogenase: Vapar_6130.
  Betaine aldehyde <=> Betaine. Betaine aldehyde + NADP+ + H2O <=> Betaine + NADPH + 2 H+ (R02566, EC 1.2.1.8). Catalysed by betaine-aldehyde dehydrogenase: Vapar_6130.
  Methanol <=> Formaldehyde. Methanol + 2 Ferricytochrome cL <=> Formaldehyde + 2 Ferrocytochrome cL + 2 H+ (R01146, EC 1.1.2.10). Catalysed by lanthanide-dependent methanol dehydrogenase: Vapar_0700, Vapar_3040.
  D-Arginine <=> 5-Guanidino-2-oxopentanoate. D-Arginine + Acceptor + H2O <=> 5-Guanidino-2-oxopentanoate + Ammonia + Reduced acceptor (R11018, EC 1.4.99.6). Catalysed by D-arginine dehydrogenase: Vapar_1558.
  2-Methyl-6-solanyl-1,4-benzoquinol <=> Plastoquinol-9. S-Adenosyl-L-methionine + 2-Methyl-6-solanyl-1,4-benzoquinol <=> S-Adenosyl-L-homocysteine + Plastoquinol-9 (R10709, EC 2.1.1.295). Catalysed by MPBQ/MSBQ methyltransferase: Vapar_5778.
  GDP-4-dehydro-6-deoxy-D-mannose <=> GDP-L-fucose. GDP-L-fucose + NADP+ <=> GDP-4-dehydro-6-deoxy-D-mannose + NADPH + H+ (R05692, EC 1.1.1.271). Catalysed by GDP-L-fucose synthase: Vapar_3192.
  Hexadecanoic acid <=> Palmitoyl-CoA. ATP + Hexadecanoic acid + CoA <=> AMP + Palmitoyl-CoA + Diphosphate (R01280, EC 6.2.1.3). Catalysed by long-chain-fatty-acid---CoA ligase: Vapar_0394, Vapar_1316, Vapar_4769, Vapar_4793, Vapar_4884, Vapar_4936, Vapar_5006, Vapar_5352.
  Ubiquinone + NADH + H+ => Ubiquinol + NAD+. Ubiquinone + NADH + H+ + 4 H+ <=> Ubiquinol + NAD+ + 4 H+ (R11945, EC 7.1.1.2). Catalysed by NADH-quinone oxidoreductase subunit A: Vapar_3510; NADH-quinone oxidoreductase subunit B: Vapar_3509; NADH-quinone oxidoreductase subunit C: Vapar_3508; NADH-quinone oxidoreductase subunit D: Vapar_3507; NADH-quinone oxidoreductase subunit E: Vapar_3506; NADH-quinone oxidoreductase subunit F: Vapar_3505; NADH-quinone oxidoreductase subunit G: Vapar_3504; NADH-quinone oxidoreductase subunit H: Vapar_3503; NADH-quinone oxidoreductase subunit I: Vapar_3502; NADH-quinone oxidoreductase subunit J: Vapar_3501; NADH-quinone oxidoreductase subunit K: Vapar_3500; NADH-quinone oxidoreductase subunit L: Vapar_3499; NADH-quinone oxidoreductase subunit M: Vapar_3498; NADH-quinone oxidoreductase subunit N: Vapar_3497.
  D-Ribose 5-phosphate <=> 5-Phospho-alpha-D-ribose 1-diphosphate. ATP + D-Ribose 5-phosphate <=> AMP + 5-Phospho-alpha-D-ribose 1-diphosphate (R01049, EC 2.7.6.1). Catalysed by ribose-phosphate pyrophosphokinase: Vapar_4345.
  Anthranilate <=> Catechol. Anthranilate + Oxygen + NADH + H+ <=> Catechol + Ammonia + CO2 + NAD+ (R00823, EC 1.14.12.1). Catalysed by anthranilate 1,2-dioxygenase large subunit: Vapar_4290; anthranilate 1,2-dioxygenase small subunit: Vapar_4291.
  Anthranilate <=> Catechol. Anthranilate + Oxygen + NADPH + H+ <=> Catechol + Ammonia + CO2 + NADP+ (R00825, EC 1.14.12.1). Catalysed by anthranilate 1,2-dioxygenase large subunit: Vapar_4290; anthranilate 1,2-dioxygenase small subunit: Vapar_4291.
  Salicylate <=> 2,5-Dihydroxybenzoate. Salicylate + NADH + Oxygen + H+ <=> 2,5-Dihydroxybenzoate + NAD+ + H2O (R07709, EC 1.14.13.172). Catalysed by naphthalene 1,2-dioxygenase ferredoxin component: Vapar_5347; salicylate 5-hydroxylase large subunit: Vapar_5349; salicylate 5-hydroxylase small subunit: Vapar_5348.
  Salicylate <=> 2,5-Dihydroxybenzoate. Salicylate + NADPH + Oxygen + H+ <=> 2,5-Dihydroxybenzoate + NADP+ + H2O (R07710, EC 1.14.13.172). Catalysed by naphthalene 1,2-dioxygenase ferredoxin component: Vapar_5347; salicylate 5-hydroxylase large subunit: Vapar_5349; salicylate 5-hydroxylase small subunit: Vapar_5348.
  2-Oxoadipate <=> Glutaryl-CoA. 2-Oxoadipate + CoA + NAD+ <=> Glutaryl-CoA + CO2 + NADH + H+ (R01933, EC 1.2.1.-). Catalysed by dihydrolipoyl dehydrogenase: Vapar_2165, Vapar_2173, Vapar_5336; 2-oxoglutarate dehydrogenase E2 component (dihydrolipoamide succinyltransferase): Vapar_2172.
  3-Dehydroshikimate <=> 3,4-Dihydroxybenzoate. 3-Dehydroshikimate <=> 3,4-Dihydroxybenzoate + H2O (R01627, EC 4.2.1.118). Catalysed by 3-dehydroshikimate dehydratase: Vapar_3320.
  Malonyl-[acyl-carrier protein] + Hexadecanoyl-[acp] <=> 3-Oxostearoyl-[acp]. Hexadecanoyl-[acp] + Malonyl-[acyl-carrier protein] <=> 3-Oxostearoyl-[acp] + Acyl-carrier protein + CO2 (R07762, EC 2.3.1.179, 2.3.1.41). Catalysed by 3-oxoacyl-[acyl-carrier-protein] synthase I: Vapar_0262, Vapar_0539, Vapar_3383; 3-oxoacyl-[acyl-carrier-protein] synthase II: Vapar_0033, Vapar_1393, Vapar_1846.
  3-Oxostearoyl-[acp] <=> (3R)-3-Hydroxyoctadecanoyl-[acyl-carrier protein]. 3-Oxostearoyl-[acp] + NADPH + H+ <=> (3R)-3-Hydroxyoctadecanoyl-[acyl-carrier protein] + NADP+ (R07763, EC 1.1.1.100). Catalysed by 3-oxoacyl-[acyl-carrier protein] reductase: Vapar_0624, Vapar_1256, Vapar_1391, Vapar_1499, Vapar_1509, Vapar_1720, Vapar_2678, Vapar_5033, Vapar_5678, Vapar_5771.
  (3R)-3-Hydroxyoctadecanoyl-[acyl-carrier protein] <=> (2E)-Octadecenoyl-[acp]. (3R)-3-Hydroxyoctadecanoyl-[acyl-carrier protein] <=> (2E)-Octadecenoyl-[acp] + H2O (R07764, EC 2.3.1.-, 4.2.1.-). Catalysed by 3-hydroxyacyl-[acyl-carrier-protein] dehydratase: Vapar_2610.
  (2E)-Octadecenoyl-[acp] <=> Octadecanoyl-[acyl-carrier protein]. (2E)-Octadecenoyl-[acp] + NADH + H+ <=> Octadecanoyl-[acyl-carrier protein] + NAD+ (R07765, EC 1.3.1.9). Catalysed by enoyl-[acyl-carrier protein] reductase I: Vapar_2740.
  Retinol <=> Retinal. Retinol + NAD+ <=> Retinal + NADH + H+ (R02124, EC 1.1.1.1). Catalysed by S-(hydroxymethyl)glutathione dehydrogenase / alcohol dehydrogenase: Vapar_1703.
  CoA <=> Acyl-carrier protein. CoA + Apo-[acyl-carrier protein] <=> Adenosine 3',5'-bisphosphate + Acyl-carrier protein (R01625, EC 2.7.8.7, 2.7.8.-). Catalysed by holo-[acyl-carrier protein] synthase: Vapar_1406; 4'-phosphopantetheinyl transferase: Vapar_3186, Vapar_3748.
  Acetyl-CoA <=> Malonyl-CoA. Malonyl-CoA <=> Acetyl-CoA + CO2 (R00233, EC 4.1.1.9). Catalysed by malonyl-CoA decarboxylase: Vapar_2536.
  Acetoacetyl-CoA <=> Acetoacetate. Succinyl-CoA + Acetoacetate <=> Succinate + Acetoacetyl-CoA (R00410, EC 2.8.3.5). Catalysed by 3-oxoacid CoA-transferase subunit A: Vapar_3262; 3-oxoacid CoA-transferase subunit B: Vapar_3261.
  Acetoacetyl-CoA <=> Acetoacetate. ATP + Acetoacetate + CoA <=> AMP + Diphosphate + Acetoacetyl-CoA (R01357, EC 6.2.1.16). Catalysed by acetoacetyl-CoA synthetase: Vapar_0107.
  Acetoacetyl-CoA <=> (S)-3-Hydroxybutanoyl-CoA. (S)-3-Hydroxybutanoyl-CoA + NADP+ <=> Acetoacetyl-CoA + NADPH + H+ (R01976, EC 1.1.1.157). Catalysed by 3-hydroxybutyryl-CoA dehydrogenase: Vapar_1486, Vapar_2632, Vapar_4944.
  (S)-3-Hydroxybutanoyl-CoA <=> (R)-3-Hydroxybutanoyl-CoA (R03276, EC 5.1.2.3). Catalysed by 3-hydroxyacyl-CoA dehydrogenase / enoyl-CoA hydratase / 3-hydroxybutyryl-CoA epimerase: Vapar_5874.
  (R)-3-Hydroxybutanoyl-CoA <=> Poly-beta-hydroxybutyrate. n (R)-3-Hydroxybutanoyl-CoA <=> Poly-beta-hydroxybutyrate + n CoA (R04254, EC 2.3.1.304). Catalysed by poly[(R)-3-hydroxyalkanoate] polymerase subunit PhaC: Vapar_2022.
  Poly-beta-hydroxybutyrate <=> (R)-3-((R)-3-Hydroxybutanoyloxy)butanoate. Poly-beta-hydroxybutyrate + H2O <=> Poly[(R)-3-hydroxybutanoate]x + (R)-3-((R)-3-Hydroxybutanoyloxy)butanoate (R05118, EC 3.1.1.75). Catalysed by poly(3-hydroxybutyrate) depolymerase: Vapar_1683, Vapar_2138.
  Crotonoyl-CoA <=> Butanoyl-CoA. Butanoyl-CoA + NAD+ <=> Crotonoyl-CoA + NADH + H+ (R01171, EC 1.3.1.44). Catalysed by enoyl-[acyl-carrier protein] reductase / trans-2-enoyl-CoA reductase (NAD+): Vapar_4037.
  Episterol <=> 5,7,24(28)-Ergostatrienol. Episterol + 2 Ferrocytochrome b5 + Oxygen + 2 H+ <=> 5,7,24(28)-Ergostatrienol + 2 Ferricytochrome b5 + 2 H2O (R07505). Catalysed by Delta7-sterol 5-desaturase: Vapar_2347.
  3-Oxopropanoate <=> beta-Alanine. L-Alanine + 3-Oxopropanoate <=> Pyruvate + beta-Alanine (R00907, EC 2.6.1.18). Catalysed by beta-alanine--pyruvate transaminase: Vapar_1578, Vapar_4788.
  3-Oxopropanoate <=> beta-Alanine. beta-Alanine + 2-Oxoglutarate <=> 3-Oxopropanoate + L-Glutamate (R00908, EC 2.6.1.19). Catalysed by 4-aminobutyrate aminotransferase / (S)-3-amino-2-methylpropionate transaminase / 5-aminovalerate transaminase: Vapar_4695.
  Propanoyl-CoA <=> Propanoyl phosphate. Propanoyl-CoA + Orthophosphate <=> Propanoyl phosphate + CoA (R00921, EC 2.3.1.8). Catalysed by phosphate acetyltransferase: Vapar_3808.
  Methylmalonate <=> (R)-Methylmalonyl-CoA. Methylmalonate + CoA + ATP <=> (R)-Methylmalonyl-CoA + AMP + Diphosphate (R03383, EC 6.2.1.-). Catalysed by malonyl-CoA/methylmalonyl-CoA synthetase: Vapar_2538.
  Propanoyl-CoA <=> 2-Methylacetoacetyl-CoA. Propanoyl-CoA + Acetyl-CoA <=> CoA + 2-Methylacetoacetyl-CoA (R00927, EC 2.3.1.16). Catalysed by acetyl-CoA acyltransferase: Vapar_0814, Vapar_3455.
  Propanoyl-CoA <=> Enzyme N6-(S-propyldihydrolipoyl)lysine. Propanoyl-CoA + Enzyme N6-(dihydrolipoyl)lysine <=> CoA + Enzyme N6-(S-propyldihydrolipoyl)lysine (R10998, EC 2.3.1.168). Catalysed by 2-oxoisovalerate dehydrogenase E2 component (dihydrolipoyl transacylase): Vapar_1012.
  2-Chloro-3-oxoadipate <=> 2,5-Dichloro-4-oxohex-2-enedioate. 2,5-Dichloro-4-oxohex-2-enedioate + 2 NADH + 2 H+ <=> 2-Chloro-3-oxoadipate + Hydrochloric acid + 2 NAD+ (R06848, EC 1.3.1.32). Catalysed by maleylacetate reductase: Vapar_5309, Vapar_5421, Vapar_6132.
  2,5-Dichloro-4-oxohex-2-enedioate <=> 2,5-Dichloro-carboxymethylenebut-2-en-4-olide. 2,5-Dichloro-carboxymethylenebut-2-en-4-olide + H2O <=> 2,5-Dichloro-4-oxohex-2-enedioate (R06835, EC 3.1.1.45). Catalysed by carboxymethylenebutenolidase: Vapar_1548, Vapar_4930, Vapar_5380, Vapar_5412.
  Fumarate <=> L-Aspartate. L-Aspartate <=> Fumarate + Ammonia (R00490, EC 4.3.1.1). Catalysed by aspartate ammonia-lyase: Vapar_0827.
  L-Glutamate <=> L-Glutamine. L-Glutamine + H2O <=> L-Glutamate + Ammonia (R00256, EC 3.5.1.2, 3.5.1.38, 6.3.5.5). Catalysed by glutaminase: Vapar_0137; carbamoyl-phosphate synthase large subunit: Vapar_1935, Vapar_2617; carbamoyl-phosphate synthase small subunit: Vapar_2615; glutamin-(asparagin-)ase: Vapar_4748.
  L-Glutamate <=> D-Glutamate (R00260, EC 5.1.1.3). Catalysed by glutamate racemase: Vapar_2517.
  2-Oxoglutarate <=> L-Glutamate. 2 L-Glutamate + NADP+ <=> L-Glutamine + 2-Oxoglutarate + NADPH + H+ (R00114, EC 1.4.1.13). Catalysed by glutamate synthase (NADPH) large chain: Vapar_1152; glutamate synthase (NADPH) small chain: Vapar_1153.
  L-Glutamate <=> (S)-1-Pyrroline-5-carboxylate. (S)-1-Pyrroline-5-carboxylate + NAD+ + 2 H2O <=> L-Glutamate + NADH + H+ (R00707, EC 1.2.1.88). Catalysed by RHH-type transcriptional regulator, proline utilization regulon repressor / proline dehydrogenase / delta 1-pyrroline-5-carboxylate dehydrogenase: Vapar_4810.
  2-Oxoglutarate <=> L-Glutamate. L-Glutamate + NAD+ + H2O <=> 2-Oxoglutarate + Ammonia + NADH + H+ (R00243, EC 1.4.1.3). Catalysed by glutamate dehydrogenase (NAD(P)+): Vapar_4808.
  Glyoxylate <=> 2-Hydroxy-3-oxopropanoate. 2 Glyoxylate <=> 2-Hydroxy-3-oxopropanoate + CO2 (R00013, EC 4.1.1.47). Catalysed by tartronate-semialdehyde synthase: Vapar_3954.
  Glyoxylate <=> Glycolate. Glycolate + NADP+ <=> Glyoxylate + NADPH + H+ (R00465, EC 1.1.1.79). Catalysed by glyoxylate/hydroxypyruvate/2-ketogluconate reductase: Vapar_1774; glyoxylate/hydroxypyruvate reductase: Vapar_4717, Vapar_5231, Vapar_5630.
  (4R)-4-Hydroxy-2-oxoglutarate <=> L-erythro-4-Hydroxyglutamate. L-erythro-4-Hydroxyglutamate + 2-Oxoglutarate <=> (4R)-4-Hydroxy-2-oxoglutarate + L-Glutamate (R05052, EC 2.6.1.1). Catalysed by aspartate aminotransferase: Vapar_0312, Vapar_5800, Vapar_6360.
  L-erythro-4-Hydroxyglutamate <=> L-1-Pyrroline-3-hydroxy-5-carboxylate. L-1-Pyrroline-3-hydroxy-5-carboxylate + NAD+ + 2 H2O <=> L-erythro-4-Hydroxyglutamate + NADH + H+ (R04444, EC 1.2.1.88). Catalysed by RHH-type transcriptional regulator, proline utilization regulon repressor / proline dehydrogenase / delta 1-pyrroline-5-carboxylate dehydrogenase: Vapar_4810.
  L-erythro-4-Hydroxyglutamate <=> L-1-Pyrroline-3-hydroxy-5-carboxylate. L-1-Pyrroline-3-hydroxy-5-carboxylate + NADP+ + 2 H2O <=> L-erythro-4-Hydroxyglutamate + NADPH + H+ (R04445, EC 1.2.1.88). Catalysed by RHH-type transcriptional regulator, proline utilization regulon repressor / proline dehydrogenase / delta 1-pyrroline-5-carboxylate dehydrogenase: Vapar_4810.
  L-erythro-4-Hydroxyglutamate <=> L-4-Hydroxyglutamate semialdehyde. L-erythro-4-Hydroxyglutamate + NADH + H+ <=> L-4-Hydroxyglutamate semialdehyde + NAD+ + H2O (R05051, EC 1.2.1.88). Catalysed by RHH-type transcriptional regulator, proline utilization regulon repressor / proline dehydrogenase / delta 1-pyrroline-5-carboxylate dehydrogenase: Vapar_4810.
  (4R)-4-Hydroxy-2-oxoglutarate <=> L-erythro-4-Hydroxyglutamate. D-Aspartate + (4R)-4-Hydroxy-2-oxoglutarate <=> Oxaloacetate + L-erythro-4-Hydroxyglutamate (R05053, EC 2.6.1.21). Catalysed by D-alanine transaminase: Vapar_4878.
  Glyoxylate <=> Glycolate. Glycolate + Acceptor <=> Glyoxylate + Reduced acceptor (R00476, EC 1.1.99.14). Catalysed by glycolate dehydrogenase FAD-linked subunit: Vapar_0222; glycolate dehydrogenase FAD-binding subunit: Vapar_0223; glycolate dehydrogenase iron-sulfur subunit: Vapar_0224.
  L-Serine + Glyoxylate <=> Glycine + Hydroxypyruvate. L-Serine + Pyruvate <=> Hydroxypyruvate + L-Alanine (R00585, EC 2.6.1.51). Catalysed by alanine-glyoxylate transaminase / serine-glyoxylate transaminase / serine-pyruvate transaminase: Vapar_2906.
  Hydroxypyruvate <=> 2-Hydroxy-3-oxopropanoate (R01394, EC 5.3.1.22). Catalysed by hydroxypyruvate isomerase: Vapar_3955.
  Glycine <=> L-Threonine. L-Threonine <=> Glycine + Acetaldehyde (R00751, EC 4.1.2.48). Catalysed by threonine aldolase: Vapar_0576, Vapar_5453.
  alpha-Aminopropiononitrile <=> Alanine. alpha-Aminopropiononitrile + 2 H2O <=> Alanine + Ammonia (R03542, EC 3.5.5.1). Catalysed by nitrilase: Vapar_0561, Vapar_0653, Vapar_2541.
  gamma-Amino-gamma-cyanobutanoate <=> Glutamate. gamma-Amino-gamma-cyanobutanoate + 2 H2O <=> Glutamate + Ammonia (R01887, EC 3.5.5.1). Catalysed by nitrilase: Vapar_0561, Vapar_0653, Vapar_2541.
  L-Aspartate <=> D-Aspartate (R00491, EC 5.1.1.13). Catalysed by aspartate racemase: Vapar_1547, Vapar_3776.
  Pyruvate <=> (S)-Lactate. (S)-Lactate + 2 Ferricytochrome c <=> Pyruvate + 2 Ferrocytochrome c + 2 H+ (R00196, EC 1.1.2.3). Catalysed by L-lactate dehydrogenase (cytochrome): Vapar_1331.
  Acetate <=> Acetyl-CoA. ATP + Acetate + CoA <=> ADP + Acetyl-CoA + Orthophosphate (R00229, EC 6.2.1.13). Catalysed by acetate---CoA ligase (ADP-forming): Vapar_5497, Vapar_6147.
  Acetate <=> Acetyl adenylate. ATP + Acetate <=> Diphosphate + Acetyl adenylate (R00316, EC 6.2.1.1). Catalysed by acetyl-CoA synthetase: Vapar_2526, Vapar_5367, Vapar_6251.
  Acetyl adenylate <=> Acetyl-CoA. Acetyl adenylate + CoA <=> AMP + Acetyl-CoA (R00236, EC 6.2.1.1). Catalysed by acetyl-CoA synthetase: Vapar_2526, Vapar_5367, Vapar_6251.
  Acetaldehyde <=> Acetate. Acetaldehyde + NAD+ + H2O <=> Acetate + NADH + H+ (R00710, EC 1.2.1.3). Catalysed by aldehyde dehydrogenase (NAD+): Vapar_1651, Vapar_2344, Vapar_5977, Vapar_6271.
  Acetaldehyde <=> Acetate. Acetaldehyde + NADP+ + H2O <=> Acetate + NADPH + H+ (R00711, EC 1.2.1.-). Catalysed by aldehyde dehydrogenase: Vapar_5690.
  Methylphosphonate <=> alpha-D-Ribose 1-methylphosphonate 5-triphosphate. ATP + Methylphosphonate <=> alpha-D-Ribose 1-methylphosphonate 5-triphosphate + Adenine (R10185, EC 2.7.8.37). Catalysed by alpha-D-ribose 1-methylphosphonate 5-triphosphate synthase subunit PhnL: Vapar_6093; alpha-D-ribose 1-methylphosphonate 5-triphosphate synthase subunit PhnI: Vapar_6096; alpha-D-ribose 1-methylphosphonate 5-triphosphate synthase subunit PhnH: Vapar_6097; alpha-D-ribose 1-methylphosphonate 5-triphosphate synthase subunit PhnG: Vapar_6098.
  alpha-D-Ribose 1-methylphosphonate 5-triphosphate <=> alpha-D-Ribose 1-methylphosphonate 5-phosphate. alpha-D-Ribose 1-methylphosphonate 5-triphosphate + H2O <=> alpha-D-Ribose 1-methylphosphonate 5-phosphate + Diphosphate (R10186, EC 3.6.1.63). Catalysed by alpha-D-ribose 1-methylphosphonate 5-triphosphate diphosphatase: Vapar_6092.
  alpha-D-Ribose 1-methylphosphonate 5-phosphate <=> alpha-D-Ribose 1,2-cyclic phosphate 5-phosphate. alpha-D-Ribose 1-methylphosphonate 5-phosphate + S-Adenosyl-L-methionine + Reduced acceptor <=> alpha-D-Ribose 1,2-cyclic phosphate 5-phosphate + Methane + L-Methionine + 5'-Deoxyadenosine + Acceptor (R10204, EC 4.7.1.1). Catalysed by alpha-D-ribose 1-methylphosphonate 5-phosphate C-P lyase: Vapar_6095.
  D-Ribose 1,5-bisphosphate <=> 5-Phospho-alpha-D-ribose 1-diphosphate. D-Ribose 1,5-bisphosphate + ATP <=> 5-Phospho-alpha-D-ribose 1-diphosphate + ADP (R06836, EC 2.7.4.23). Catalysed by ribose 1,5-bisphosphokinase: Vapar_6101.
  Pyruvate <=> (R)-Lactate. (R)-Lactate + 2 Ferricytochrome c <=> Pyruvate + 2 Ferrocytochrome c + 2 H+ (R00197, EC 1.1.2.4). Catalysed by D-lactate dehydrogenase (cytochrome): Vapar_0052.
  Acetyl phosphate <=> Acetate. Acetyl phosphate + H2O <=> Acetate + Orthophosphate (R00317, EC 3.6.1.7). Catalysed by acylphosphatase: Vapar_4711.
  Pyruvate <=> L-Cysteine. L-Cysteine + H2O <=> Hydrogen sulfide + Pyruvate + Ammonia (R00782, EC 4.4.1.13). Catalysed by cysteine-S-conjugate beta-lyase: Vapar_1884, Vapar_2203, Vapar_3976; cysteine-S-conjugate beta-lyase: Vapar_2106.
  L-Cystine <=> Thiocysteine. L-Cystine + H2O <=> Pyruvate + Ammonia + Thiocysteine (R02408, EC 4.4.1.13). Catalysed by cysteine-S-conjugate beta-lyase: Vapar_1884, Vapar_2203, Vapar_3976; cysteine-S-conjugate beta-lyase: Vapar_2106.
  L-Cysteate <=> 3-Sulfopyruvate. L-Cysteate + 2-Oxoglutarate <=> 3-Sulfopyruvate + L-Glutamate (R02433, EC 2.6.1.1). Catalysed by aspartate aminotransferase: Vapar_0312, Vapar_5800, Vapar_6360.
  Pyruvate <=> D-Alanine. D-Alanine + 2-Oxoglutarate <=> Pyruvate + D-Glutamate (R01148, EC 2.6.1.21). Catalysed by D-alanine transaminase: Vapar_4878.
  D-Alanine <=> D-Alanyl-D-alanine. ATP + 2 D-Alanine <=> ADP + Orthophosphate + D-Alanyl-D-alanine (R01150, EC 6.3.2.4). Catalysed by D-alanine-D-alanine ligase: Vapar_0921.
  Pyruvate <=> D-Alanine. D-Amino acid + Pyruvate <=> 2-Oxo acid + D-Alanine (R01344, EC 2.6.1.21). Catalysed by D-alanine transaminase: Vapar_4878.
  Pyruvate <=> Mercaptopyruvate. Mercaptopyruvate + Thioredoxin <=> Hydrogen sulfide + Pyruvate + Thioredoxin disulfide (R03105, EC 2.8.1.2). Catalysed by thiosulfate/3-mercaptopyruvate sulfurtransferase: Vapar_1566.
  Pyruvate <=> Acetate. Pyruvate + Ubiquinone + H2O <=> Acetate + Ubiquinol + CO2 (R03145, EC 1.2.5.1). Catalysed by pyruvate dehydrogenase (quinone): Vapar_1999.
  3-Sulfinylpyruvate <=> 3-Sulfino-L-alanine. 3-Sulfino-L-alanine + 2-Oxoglutarate <=> 3-Sulfinylpyruvate + L-Glutamate (R02619, EC 2.6.1.1). Catalysed by aspartate aminotransferase: Vapar_0312, Vapar_5800, Vapar_6360.
  L-Cysteine + [Enzyme]-cysteine <=> [Enzyme]-S-sulfanylcysteine. [Enzyme]-cysteine + L-Cysteine <=> [Enzyme]-S-sulfanylcysteine + L-Alanine (R07460, EC 2.8.1.7). Catalysed by cysteine desulfurase: Vapar_2142.
  Sulfoacetaldehyde <=> Acetyl phosphate. Sulfoacetaldehyde + Orthophosphate <=> Acetyl phosphate + Sulfite (R05651, EC 2.3.3.15). Catalysed by sulfoacetaldehyde acetyltransferase: Vapar_3825.
  Taurine <=> Sulfoacetaldehyde. Taurine + H2O + 2 Ferricytochrome c <=> Sulfoacetaldehyde + Ammonia + 2 Ferrocytochrome c + 2 H+ (R01685, EC 1.4.2.-). Catalysed by taurine dehydrogenase small subunit: Vapar_3849; taurine dehydrogenase large subunit: Vapar_3850.
  Mercaptopyruvate <=> L-Cysteine. L-Cysteine + 2-Oxoglutarate <=> Mercaptopyruvate + Glutamate (R00896, EC 2.6.1.1). Catalysed by aspartate aminotransferase: Vapar_0312, Vapar_5800, Vapar_6360.
  Methylglyoxal <=> Hydroxyacetone. Methylglyoxal + NADH + H+ <=> Hydroxyacetone + NAD+ (R10718, EC 1.1.1.-). Catalysed by methylglyoxal reductase: Vapar_0370.
  Phosphoenolpyruvate <=> Pyruvate. Nucleoside triphosphate + Pyruvate <=> NDP + Phosphoenolpyruvate (R02320, EC 2.7.1.40). Catalysed by pyruvate kinase: Vapar_4478, Vapar_5100.
  Oxaloacetate <=> L-Aspartate. L-Aspartate + H2O + Oxygen <=> Oxaloacetate + Ammonia + Hydrogen peroxide (R00357, EC 1.4.3.16). Catalysed by L-aspartate oxidase: Vapar_4092.
  Glycine + Glyoxylate <=> D-erythro-3-Hydroxyaspartate. D-erythro-3-Hydroxyaspartate <=> Glycine + Glyoxylate (R09718, EC 4.1.3.41). Catalysed by 3-hydroxy-D-aspartate aldolase: Vapar_2236.
  2-Oxoglutarate <=> Succinyl-CoA. 2-Oxoglutarate + CoA + NAD+ <=> Succinyl-CoA + CO2 + NADH + H+ (R08549, EC 1.2.1.105). Catalysed by 2-oxoglutarate dehydrogenase E1 component: Vapar_2171; dihydrolipoyl dehydrogenase: Vapar_2165, Vapar_2173, Vapar_5336; 2-oxoglutarate dehydrogenase E2 component (dihydrolipoamide succinyltransferase): Vapar_2172.
  D-Glutamate <=> D-Glutamine. D-Glutamine + H2O <=> D-Glutamate + Ammonia (R01579, EC 3.5.1.2, 3.5.1.38). Catalysed by glutaminase: Vapar_0137; glutamin-(asparagin-)ase: Vapar_4748.
  (3S)-Citramalyl-CoA <=> (S)-2-Methylmalate. Succinyl-CoA + (S)-2-Methylmalate <=> Succinate + (3S)-Citramalyl-CoA (R03154, EC 2.8.3.22). Catalysed by itaconate CoA-transferase: Vapar_2027.
  Long-chain acyl-[acyl-carrier protein] <=> 5'-Methylthioadenosine. Acyl-[acyl-carrier protein] + S-Adenosyl-L-methionine <=> Acyl-carrier protein + 5'-Methylthioadenosine + N-Acyl-L-homoserine lactone (R08940, EC 2.3.1.184). Catalysed by acyl homoserine lactone synthase: Vapar_5808.
  5'-Methylthioadenosine <=> 5'-S-Methyl-5'-thioinosine. 5'-Methylthioadenosine + H2O <=> 5'-S-Methyl-5'-thioinosine + Ammonia (R09660, EC 3.5.4.31). Catalysed by 5-methylthioadenosine/S-adenosylhomocysteine deaminase: Vapar_6058.
  Succinate semialdehyde <=> 2,4-Dihydroxyhept-2-enedioate. Succinate semialdehyde + Pyruvate <=> 2,4-Dihydroxyhept-2-enedioate (R01647, EC 4.1.2.52). Catalysed by 4-hydroxy-2-oxoheptanedioate aldolase: Vapar_0239, Vapar_1950, Vapar_5698.
  4-Hydroxybutanoic acid <=> Succinate semialdehyde. 4-Hydroxybutanoic acid + NAD+ <=> Succinate semialdehyde + NADH + H+ (R01644, EC 1.1.1.61). Catalysed by 4-hydroxybutyrate dehydrogenase: Vapar_2864.
  2-Methylpropanoyl-CoA <=> 2-Methylprop-2-enoyl-CoA. 2-Methylpropanoyl-CoA + Acceptor <=> 2-Methylprop-2-enoyl-CoA + Reduced acceptor (R02661, EC 1.3.8.1, 1.3.8.7). Catalysed by butyryl-CoA dehydrogenase: Vapar_4730; acyl-CoA dehydrogenase: Vapar_1312, Vapar_2628, Vapar_4712, Vapar_5041, Vapar_6158, Vapar_6219.
  2-Methylprop-2-enoyl-CoA <=> (S)-3-Hydroxyisobutyryl-CoA. 2-Methylprop-2-enoyl-CoA + H2O <=> (S)-3-Hydroxyisobutyryl-CoA (R04224, EC 4.2.1.17). Catalysed by enoyl-CoA hydratase: Vapar_4646; 3-hydroxyacyl-CoA dehydrogenase / enoyl-CoA hydratase / 3-hydroxybutyryl-CoA epimerase: Vapar_5874.
  (S)-3-Hydroxyisobutyrate <=> (S)-Methylmalonate semialdehyde. (S)-3-Hydroxyisobutyrate + NAD+ <=> (S)-Methylmalonate semialdehyde + NADH + H+ (R05066, EC 1.1.1.31). Catalysed by 3-hydroxyisobutyrate dehydrogenase: Vapar_3253.
  (S)-Methylmalonate semialdehyde <=> Propanoyl-CoA. (S)-Methylmalonate semialdehyde + CoA + NAD+ <=> Propanoyl-CoA + CO2 + NADH + H+ (R00935, EC 1.2.1.27). Catalysed by malonate-semialdehyde dehydrogenase (acetylating) / methylmalonate-semialdehyde dehydrogenase: Vapar_3257, Vapar_3271.
  (S)-Methylmalonate semialdehyde <=> Methylmalonate. (S)-Methylmalonate semialdehyde + NAD+ + H2O <=> Methylmalonate + NADH + H+ (R03869, EC 1.2.1.3). Catalysed by aldehyde dehydrogenase (NAD+): Vapar_1651, Vapar_2344, Vapar_5977, Vapar_6271.
  (S)-Methylmalonate semialdehyde <=> L-3-Aminoisobutanoate. L-Alanine + (S)-Methylmalonate semialdehyde <=> Pyruvate + L-3-Aminoisobutanoate (R04187, EC 2.6.1.18). Catalysed by beta-alanine--pyruvate transaminase: Vapar_1578, Vapar_4788.
  (S)-Methylmalonate semialdehyde <=> L-3-Aminoisobutanoate. L-3-Aminoisobutanoate + 2-Oxoglutarate <=> (S)-Methylmalonate semialdehyde + L-Glutamate (R04188, EC 2.6.1.22). Catalysed by 4-aminobutyrate aminotransferase / (S)-3-amino-2-methylpropionate transaminase / 5-aminovalerate transaminase: Vapar_4695.
  2-Methylpropanoyl-CoA <=> [Dihydrolipoyllysine-residue (2-methylpropanoyl)transferase] S-(2-methylpropanoyl)dihydrolipoyllysine. 2-Methylpropanoyl-CoA + Enzyme N6-(dihydrolipoyl)lysine <=> CoA + [Dihydrolipoyllysine-residue (2-methylpropanoyl)transferase] S-(2-methylpropanoyl)dihydrolipoyllysine (R02662, EC 2.3.1.168). Catalysed by 2-oxoisovalerate dehydrogenase E2 component (dihydrolipoyl transacylase): Vapar_1012.
  (9Z,12Z,15Z)-Octadecatrienoic acid <=> Phosphatidylcholine. Phosphatidylcholine + H2O <=> 1-Acyl-sn-glycero-3-phosphocholine + (9Z,12Z,15Z)-Octadecatrienoic acid (R07859, EC 3.1.1.4). Catalysed by phospholipase A1/A2: Vapar_0719.
  (9Z,12Z,15Z)-Octadecatrienoic acid <=> Phosphatidylcholine. Phosphatidylcholine + H2O <=> 2-Acyl-sn-glycero-3-phosphocholine + (9Z,12Z,15Z)-Octadecatrienoic acid (R07860, EC 3.1.1.32). Catalysed by phospholipase A1/A2: Vapar_0719.
  D-Phenylalanine <=> Phenylpyruvate. D-Phenylalanine + H2O + Quinone <=> Phenylpyruvate + Ammonia + Hydroquinone (R01374, EC 1.4.5.1). Catalysed by D-amino-acid dehydrogenase: Vapar_0751, Vapar_1545, Vapar_2597, Vapar_3174, Vapar_3676, Vapar_3967.
  Phenylpyruvate <=> 2-Hydroxyphenylacetate. Phenylpyruvate + Oxygen <=> 2-Hydroxyphenylacetate + CO2 (R01372, EC 1.13.11.27). Catalysed by 4-hydroxyphenylpyruvate dioxygenase: Vapar_3320, Vapar_4766.
  D-Phenylalanine <=> Phenylpyruvate. D-Phenylalanine + 2-Oxoglutarate <=> Phenylpyruvate + D-Glutamate (R01582, EC 2.6.1.21). Catalysed by D-alanine transaminase: Vapar_4878.
  2-Phenylacetamide <=> Phenylacetic acid. 2-Phenylacetamide + H2O <=> Phenylacetic acid + Ammonia (R02540, EC 3.5.1.4). Catalysed by amidase: Vapar_0135, Vapar_0709, Vapar_0825, Vapar_0848, Vapar_5248.
  Benzene-1,2,4-triol <=> 2-Maleylacetate. Benzene-1,2,4-triol + Oxygen <=> 2-Maleylacetate (R03891, EC 1.13.11.37). Catalysed by hydroxyquinol 1,2-dioxygenase: Vapar_5310, Vapar_5652, Vapar_6138.
  Benzene-1,2,4-triol <=> 3-Hydroxy-cis,cis-muconate. Benzene-1,2,4-triol + Oxygen <=> 3-Hydroxy-cis,cis-muconate (R04061, EC 1.13.11.37). Catalysed by hydroxyquinol 1,2-dioxygenase: Vapar_5310, Vapar_5652, Vapar_6138.
  2,5-Dihydroxybenzoate <=> Maleylpyruvate. 2,5-Dihydroxybenzoate + Oxygen <=> Maleylpyruvate (R02656, EC 1.13.11.4). Catalysed by gentisate 1,2-dioxygenase: Vapar_0353, Vapar_0655.
  3-Fumarylpyruvate <=> Fumarate + Pyruvate. 3-Fumarylpyruvate + H2O <=> Fumarate + Pyruvate (R01085, EC 3.7.1.20). Catalysed by fumarylpyruvate hydrolase: Vapar_0354, Vapar_2018, Vapar_3551.
  L-Phenylalanine <=> L-Tyrosine. Tetrahydrobiopterin + L-Phenylalanine + Oxygen <=> Dihydrobiopterin + L-Tyrosine + H2O (R01795, EC 1.14.16.1). Catalysed by phenylalanine-4-hydroxylase: Vapar_4768.
  Mandelonitrile <=> Prunasin. Prunasin + H2O <=> Mandelonitrile + D-Glucose (R02558, EC 3.2.1.21). Catalysed by beta-glucosidase: Vapar_3136, Vapar_5523.
  Prunasin <=> Amygdalin. Prunasin + D-Glucose <=> Amygdalin + H2O (R02985, EC 3.2.1.21). Catalysed by beta-glucosidase: Vapar_3136, Vapar_5523.
  Quercetin <=> Isoquercitrin. Isoquercitrin + H2O <=> Quercetin + beta-D-Glucose (R13065, EC 3.2.1.21). Catalysed by beta-glucosidase: Vapar_3136, Vapar_5523.
  Ferulate <=> Feruloyl-CoA. Ferulate + CoA + ATP <=> Feruloyl-CoA + Products of ATP breakdown (R05744, EC 6.2.1.34). Catalysed by trans-feruloyl-CoA synthase: Vapar_0071, Vapar_4403.
  Itaconate <=> Itaconyl-CoA. ATP + Itaconate + CoA <=> ADP + Orthophosphate + Itaconyl-CoA (R02404, EC 6.2.1.5). Catalysed by succinyl-CoA synthetase alpha subunit: Vapar_4481, Vapar_5191; succinyl-CoA synthetase beta subunit: Vapar_4482, Vapar_5192.
  Itaconate <=> Itaconyl-CoA. Succinyl-CoA + Itaconate <=> Succinate + Itaconyl-CoA (R02407, EC 2.8.3.-). Catalysed by itaconate CoA-transferase: Vapar_2027.
  D-Fructose 6-phosphate <=> D-Fructose 1,6-bisphosphate. Diphosphate + D-Fructose 6-phosphate <=> Orthophosphate + D-Fructose 1,6-bisphosphate (R00764, EC 2.7.1.90). Catalysed by ATP-dependent phosphofructokinase / diphosphate-dependent phosphofructokinase: Vapar_0440.
  D-Ribulose 5-phosphate <=> D-Ribulose. ATP + D-Ribulose <=> ADP + D-Ribulose 5-phosphate (R01526, EC 2.7.1.16). Catalysed by ribulokinase: Vapar_0340.

Name of this pathway: Metabolic pathways - Variovorax paradoxus S110
KEGG pathway vap01100
